Fructose and mannose metabolism in Streptococcus anginosus
Subsystem of 1328.24 (emmamglass/PATHGENN), a genome-scale metabolic model of Streptococcus anginosus. It holds 10 reactions and 20 genes.
The model file names no subsystems; reactions are grouped by the subsystem or pathway that their identifiers have in BiGG, VMH, KEGG or MetaCyc, so a group may be only a fragment of its pathway.
The model names genes by KEGG entries, such as sang:SAIN_0274. These are probably homologs, not this organism's own genes.

reaction | equation | compartment | EC | gene rule | PMID
Protein-N(pai)-phosphohistidine:sugar N(pai)-phosphotransferase | beta-D-Mannose + Protein N-pros-phosphohistidine ⇌ D-mannose-6-phosphate + Protein histidine | cytosol | 2.7.1.69 | sang:SAIN_0274 or lzh:D1B17_12095 or sang:SAIN_0070 or sans:DK43_09770 or cnt:JT31_09015 or ssb:SSUBM407_0391 or sans:DK43_08930 or sans:DK43_08670 or sans:DK43_09765 or sanc:SANR_0313 | -
D-mannose-6-phosphate aldose-ketose-isomerase | D-mannose-6-phosphate ⇌ 6-O-phosphonato-beta-D-fructofuranose | cytosol | 5.3.1.8 | sans:DK43_02290 | -
ATP:D-fructose 6-phosphotransferase | D-Fructose + ATP ⇌ ADP + H+ + 6-O-phosphonato-beta-D-fructofuranose | cytosol | 2.7.1.1, 2.7.1.4 | sans:DK43_02240 | -
Protein-N(pai)-phosphohistidine:sugar N(pai)-phosphotransferase | D-Mannitol + Protein N-pros-phosphohistidine ⇌ 1-O-phosphonato-D-mannitol + Protein histidine | cytosol | 2.7.1.69 | dat:HRM2_08670 | -
Protein-N(pai)-phosphohistidine:sugar N(pai)-phosphotransferase | D-Fructose + Protein N-pros-phosphohistidine ⇌ D-fructose-1-phosphate + Protein histidine | cytosol | 2.7.1.69 | sans:DK43_04255 or ssa:SSA_0222 | -
D-Fructose 1-phosphate D-glyceraldehyde-3-phosphate-lyase | D-fructose-1-phosphate ⇌ D-Glyceraldehyde + Glycerone-phosphate | cytosol | 4.1.2.13 | sang:SAIN_0315 | -
ATP:D-glyceraldehyde 3-phosphotransferase | ATP + D-Glyceraldehyde ⇌ ADP + H+ + Glyceraldehyde3-phosphate | cytosol | 2.7.1.28 | llc:LACR_0250 | -
Fructose-1-Phosphate Kinase | ATP + D-fructose-1-phosphate ⇌ ADP + H+ + D-fructose-1,6-bisphosphate | cytosol | 2.7.1.56 | sans:DK43_04250 | -
D-Allose-6-Phosphate Aldose-Ketose-Isomerase | D-Allose 6-phosphate ⇌ Allulose 6-phosphate | cytosol | 5.3.1.- | xhy:FZ025_07835 | -
Mannose-1-Phosphate Guanylyltransferase | D-Mannose1-phosphate + GTP → PPi + GDP-mannose | cytosol | 2.7.7.13 | ful:C4N20_04100 | -